Citrate cycle (TCA cycle) in Corynebacterium kroppenstedtii DSM 44385
Subsystem of KBase model GCF_000023145.1, a genome-scale metabolic model of Corynebacterium kroppenstedtii DSM 44385. It holds 10 reactions and 6 genes.
The model file names no subsystems; reactions are grouped by the subsystem or pathway that their identifiers have in BiGG, VMH, KEGG or MetaCyc, so a group may be only a fragment of its pathway.

1. succinyl-CoA:enzyme N6-(dihydrolipoyl)lysine S-succinyltransferase (rxn01872_c0), EC 2.3.1.61
   Succinyl-CoA + Dihydrolipoamide <-> CoA + S-Succinyldihydrolipoamide  (cytosol)
   Genes: CKROP_RS03195

2. 3-Carboxy-1-hydroxypropyl-ThPP:lipoamde (rxn02376_c0), EC 1.2.4.2
   Lipoamide + 3-Carboxy-1-hydroxypropyl-ThPP <-> TPP + S-Succinyldihydrolipoamide  (cytosol)
   Genes: CKROP_RS03195

3. 2-Oxoglutarate:Thiamin diphosphate 2-oxidoreductase(decarboxylating (rxn00441_c0), EC 1.2.4.2
   2-Oxoglutarate + TPP + H+ -> CO2 + 3-Carboxy-1-hydroxypropyl-ThPP  (cytosol)
   Genes: CKROP_RS03195

4. (S)-malate:NAD+ oxidoreductase (rxn00248_c0), EC 1.1.1.299, 1.1.1.37
   NAD + L-Malate <-> NADH + Oxaloacetate + H+  (cytosol)
   Genes: CKROP_RS06760

5. acetyl-CoA:oxaloacetate C-acetyltransferase (thioester-hydrolysing) (rxn00256_c0), EC 2.3.3.1, 2.3.3.16, 2.3.3.3
   H2O + Acetyl-CoA + Oxaloacetate -> CoA + H+ + Citrate  (cytosol)
   Genes: CKROP_RS02180

6. citrate hydro-lyase (cis-aconitate-forming) (rxn00974_c0), EC 4.2.1.3, 4.2.1.4
   Citrate <-> H2O + cis-Aconitate  (cytosol)
   Genes: acnA

7. isocitrate hydro-lyase (cis-aconitate-forming) (rxn01388_c0), EC 4.2.1.3
   Isocitrate <-> H2O + cis-Aconitate  (cytosol)
   Genes: acnA

8. (S)-malate hydro-lyase (fumarate-forming) (rxn00799_c0), EC 4.2.1.2
   L-Malate <-> H2O + Fumarate  (cytosol)
   Genes: CKROP_RS02860

9. Isocitrate:NADP+ oxidoreductase (decarboxylating) (rxn01387_c0), EC 1.1.1.42
   NADP + Isocitrate <-> NADPH + H+ + Oxalosuccinate  (cytosol)
   Genes: CKROP_RS07745

10. oxalosuccinate carboxy-lyase (2-oxoglutarate-forming) (rxn00199_c0), EC 1.1.1.42, 4.1.1.-
   H+ + Oxalosuccinate -> CO2 + 2-Oxoglutarate  (cytosol)
   Genes: CKROP_RS07745